Reactions with no subsystem in Moraxella catarrhalis
Subsystem of 480.345 (emmamglass/PATHGENN), a genome-scale metabolic model of Moraxella catarrhalis. It holds 87 reactions and 77 genes.
Gene identifiers with a prefix, such as psf:PSE_3210, appear to be sequence matches in KEGG and can belong to other species.

- Base Q + tRNA guanine ⇌ tRNA queuine + Guanine in the cytosol. tRNA-guanine:queuine tRNA-ribosyltransferase (EC 2.4.2.29), encoded by psf:PSE_3210 or mct:MCR_1291.
- Adenylylselenate + ATP ⇌ 3'-Phosphoadenylylselenate + ADP + H+ in the cytosol. ATP:adenylylsulfate 3'-phosphotransferase (EC 2.7.1.25), encoded by rpe:RPE_1761 or nja:NSJP_1464 or rbs:RHODOSMS8_02759 or sno:Snov_3279.
- tRNA uridine + C15812 + ATP ⇌ tRNA containing s2U + C15811 + PPi + AMP in the cytosol. [enzyme]-S-sulfanylcysteine:tRNA-uridine sulfurtransferase(ATP-hydrolysing) (EC 2.8.1.4), encoded by rrd:RradSPS_1358 or mct:MCR_0596 or fph:Fphi_1863.
- Adenosine 3-5-bisphosphate + H2O → Phosphate + AMP in the cytosol. 3'(2'),5'-BISPHOSPHATE-NUCLEOTIDASE-RXN (EC 3.1.3.7), encoded by dal:Dalk_2742 or mct:MCR_0309.
- H2S2O3 + O-Acetyl-L-serine + trdrd ⇌ Acetate + Sulfite + H+ + L-Cysteine + trdox in the cytosol. O3-Acetyl-L-serine acetate-lyase (adding hydrogen sulfide) (EC 2.5.1.47, 2.5.1.49), encoded by pfla:Pflav_073950 or mcs:DR90_135.
- Citrate ⇌ Acetate + Oxaloacetate in the cytosol. Citrate Oxaloacetate-Lyase (Forming Acetate From The Pro-S Carboxymethyl Group Of Citrate) (EC 4.1.3.6), encoded by mct:MCR_0407.
- 3 H2O + NADP + H2S ⇌ NADPH + 5 H+ + Sulfite in the cytosol. Hydrogen Sulfide Nadp Oxidoreductase, encoded by mct:MCR_1130 or bmyc:DJ92_1849.
- 0.5 L-Alanine + 0.25 L-Arginine + 0.5 L-Asparagine + 0.5 L-Aspartate + 0.05 L-Cysteine + 0.25 L-Glutamine + 0.5 L-Glutamate + 0.5 Glycine + 0.05 L-Histidine + 0.5 L-Isoleucine + 0.5 L-Leucine + 0.5 L-Lysine + 0.25 L-Methionine + 0.5 L-Phenylalanine + 0.25 L-Proline + 0.5 L-Serine + 0.5 L-Threonine + 0.05 L-Tryptophan + 0.25 L-Tyrosine + 0.5 L-Valine + H2O + 20 ATP → Protein biosynthesis + 20 ADP + 20 Phosphate in the cytosol. Protein biosynthesis, no gene assigned.
- 0.4 Protein biosynthesis + 0.15 RNA transcription + 0.05 DNA replication + 0.05 Lipid + 0.2 Cofactor Pool + 20 H2O + 20 ATP → Biomass + 20 ADP + 20 Phosphate in the cytosol. Biomass Reaction, no gene assigned.
- Vitamin K + NADH + H+ ⇌ Reduced Vitamin K + NAD in the cytosol. NADH:(quinone-acceptor) oxidoreductase (EC 1.6.5.2), encoded by mcs:DR90_434 or dat:HRM2_16600.
- NAD + Dihydrolipoamide ⇌ Lipoamide + NADH + H+ in the cytosol. Dihydrolipoamide Dehydrogenase (EC 1.8.1.4), encoded by lte:JMUB4039_0651 or mct:MCR_0073.
- Pyruvate + H+ + Lipoamide → CO2 + S-Acetyldihydrolipoamide in the cytosol. PYRUVATEDECARB-RXN (EC 1.2.4.1), encoded by mct:MCR_0892.
- H+ + 3-Methyl-2-oxobutanoate + Lipoamide → S-(2-Methylpropionyl)-dihydrolipoamide + CO2 in the cytosol. 3-Methyl-2-Oxobutanoate:Lipoamide Oxidoreductase(Decarboxylating And Acceptor-2-Methylpropanoylating) (EC 1.2.4.4), encoded by vbs:EGM51_15505.
- 2-Oxo-3-methylvalerate + H+ + Lipoamide ⇌ S-(2-Methylbutanoyl)-dihydrolipoamide + CO2 in the cytosol. 2-oxoisovalerate dehydrogenase, putative / 3-methyl-2-oxobutanoate dehydrogenase, putative / branched-chain alpha-keto acid dehydrogenase E1 alpha subunit, putative (EC 1.2.4.4), encoded by vbs:EGM51_15505.
- NAD + 4-(Phosphonooxy)-threonine → NADH + CO2 + 3-Amino-2-oxopropyl phosphate in the cytosol. 4-(phosphonooxy)threonine:NAD oxidoreductase (EC 1.1.1.262), encoded by mct:MCR_1033.
- tRNA with a 3' cytidine + CTP ⇌ tRNA with a 3' CC + PPi + H+ in the cytosol. CTP:tRNA cytidylyltransferase (EC 2.7.7.72), encoded by mcs:DR90_1453 or tpz:Tph_c09560.
- tRNA with a 3' CC + ATP ⇌ tRNA with a 3' CCA end + PPi + H+ in the cytosol. ATP:tRNA adenylyltransferase (EC 2.7.7.72), encoded by mcs:DR90_1453 or tpz:Tph_c09560.
- 2 GTP ⇌ cdiGMP + 2 PPi + 2 H+ in the cytosol. Pled (EC 2.7.7.65), encoded by hyt:HXX25_05805 or dea:FPZ08_05850 or rpod:E0E05_07375 or aak:AA2016_3863 or gba:J421_2715.
- Acyl-[acyl-carrier protein] + NADP ⇌ trans-2,3-Dehydroacyl-[acyl-carrier protein] + NADPH + H+ in the cytosol. 1.3.1.10-RXN (EC 1.3.1.104, 1.3.1.39), encoded by mct:MCR_1078.
- N-Acetylmuramoyl-Ala + H2O ⇌ N-Acetyl-D-muramoate + L-Alanine in the cytosol. N-Acetylmuramoyl-Ala amidohydrolase (EC 3.5.1.28), encoded by spdr:G6053_23675 or pth:PTH_2853 or ymo:HRD69_07740 or sat:SYN_02145.
- Pyruvate + 2-Hydroxyethyl-ThPP ⇌ (2S)-2-hydroxy-2-methyl-3-oxobutanoate + TPP in the cytosol. (S)-2-Acetolactate pyruvate-lyase (carboxylating) (EC 2.2.1.6), encoded by rub:GBA63_11955 or mct:MCR_1547 or mct:MCR_1548.
- 2-Oxobutyrate + 2-Hydroxyethyl-ThPP ⇌ 2-Aceto-2-hydroxybutanoate + TPP in the cytosol. (S)-2-Aceto-2-hydroxybutanoate pyruvate-lyase (carboxylating) (EC 2.2.1.6), encoded by rub:GBA63_11955 or mct:MCR_1547 or mct:MCR_1548.
- Pyruvate + 2-Hydroxyethyl-ThPP ⇌ TPP + ALCTT in the cytosol. 2-Acetolactate pyruvate-lyase (carboxylating) (EC 2.2.1.6), encoded by rub:GBA63_11955 or mct:MCR_1547 or mct:MCR_1548.
- tRNA containing cnm5s2U + H2O + O2 ⇌ Glyoxalate + tRNA containing 5-aminomethyl-2-thiouridine + H2O2 in the cytosol. tRNA containing 5-carboxymethylaminomethyl-2-thiouridine:oxygenoxidoreductase (EC 1.5.3.-), encoded by mcat:MC25239_00878.
- Glyoxalate + L-Asparagine ⇌ Glycine + 2-Oxosuccinamate in the cytosol. ASPAROXO-RXN (EC 2.6.1.-), no gene assigned.
- tRNA containing 5-aminomethyl-2-thiouridine + S-Adenosyl-L-methionine ⇌ tRNA containing 5-methylaminomethyl-2-thiouridylate + S-Adenosyl-homocysteine + H+ in the cytosol. S-adenosyl-L-methionine:tRNA 5-methylaminomethyl-2-thiouridinemethyltransferase (EC 2.1.1.61), encoded by mcat:MC25239_00878.
- Methanol + H2O2 → Formaldehyde + 2 H2O in the cytosol. Methanol Hydrogen Peroxide Oxidoreductase (EC 1.11.1.21, 1.11.1.6, 1.11.1.7), encoded by mcat:MC25239_01423.
- H2O + 2 NAD + L-Histidinol ⇌ 2 NADH + 3 H+ + L-Histidine in the cytosol. Histidinol dehydrogenase (EC 1.1.1.23), encoded by mct:MCR_1746.
- Monocarboxylic acid amide + H2O ⇌ NH3 + Carboxylic acid in the cytosol. Monocarboxylic acid amide amidohydrolase (EC 3.5.1.4), encoded by vei:Veis_0353 or lagg:B0E33_10030.
- Citrate ⇌ Isocitrate in the cytosol. Aconitate Hydratase, Glyoxysome (EC 4.2.1.3), encoded by hyf:DTO96_101282 or mcat:MC25239_00411.
- ATP + N-Acetyl-beta-D-glucosamine ⇌ 2-acetamido-2-deoxy-1-O-phosphonato-alpha-D-glucopyranose + ADP + H+ in the cytosol. ATP:N-acetyl-D-glucosamine 1-phosphotransferase (EC 2.7.1.162), encoded by mbas:ALGA_0544 or same:SAMCFNEI73_Ch0038 or mct:MCR_1111.
- Selenomethionine + H2O + ATP ⇌ Se-Adenosylselenomethionine + Phosphate + PPi + H+ in the cytosol. Atp:L-Selenomethione S-Adenosyltransferase (EC 2.5.1.6), encoded by mct:MCR_0654.
- 2 S + S-Adenosyl-L-methionine + Protein N6-(octanoyl)lysine ⇌ Protein N6-(lipoyl)lysine + L-Methionine + H+ + 5'-Deoxyadenosine in the cytosol. Protein N6 Octanoyl Lysine Sulfur Sulfurtransferase, encoded by mcs:DR90_1582.
- 2 H+ + 2 Reducedferredoxin ⇌ 2 Oxidizedferredoxin + H2 in the cytosol. (FeFe)-hydrogenase (EC 1.12.7.2, 1.12.99.-), encoded by emi:Emin_1130 or atm:ANT_22050.
- 10 H+ + 5 2-C-methyl-D-erythritol2-4-cyclodiphosphate + 2 Reducedferredoxin ⇌ 5 H2O + 5 1-Hydroxy-2-methyl-2-butenyl 4-diphosphate + 2 Oxidizedferredoxin in the cytosol. E 4 Hydroxy 3 Methylbut 2 En 1 Yl Diphosphate Oxidized Ferredoxin Oxidoreductase Hydrating, no gene assigned.
- dTDPglucose ⇌ dTDP-galactose in the cytosol. dTDPglucose 4-epimerase (EC 5.1.3.2), encoded by mcat:MC25239_01716.
- ATP + D-Fructose ⇌ ADP + H+ + D-fructose-6-phosphate in the cytosol. Fructokinase (EC 2.7.1.1, 2.7.1.4), encoded by bme:BMEI1779.
- NADH + H+ + Oxidized glutathione ⇌ NAD + 2 GSH in the cytosol. glutathione-disulfide reductase (EC 1.8.1.7), encoded by mcat:MC25239_00288 or llm:llmg_2331.
- 2-Propyn-1-al + H2O + NAD ⇌ Propynoate + NADH + 2 H+ in the cytosol. 2-Propyn-1-al:NAD+ oxidoreductase (EC 1.2.1.3), encoded by sld:T261_0279.
- 3alpha,7alpha-Dihydroxy-5beta-cholestan-26-al + H2O + NAD ⇌ 3alpha,7alpha-Dihydroxy-5beta-cholestanate + NADH + 2 H+ in the cytosol. 3alpha,7alpha-Dihydroxy-5beta-cholestan-26-al:NAD+ oxidoreductase (EC 1.2.1.3), encoded by sld:T261_0279.
- 4a-Hydroxytetrahydrobiopterin ⇌ Dihydrobiopterin + H2O in the cytosol. 4a-hydroxytetrahydrobiopterin hydro-lyase (EC 4.2.1.96), encoded by mct:MCR_1677.
- H+ + 5 PRPP + 3 Quinolinate → 6 PPi + 13 CO + 3 Nicotinate ribonucleotide in the cytosol. Nicotinate Nucleotide Pyrophosphate Phosphoribosyltransferase Carboxylating, encoded by mct:MCR_0791.
- Se-Adenosylselenohomocysteine + H2O ⇌ Selenohomocysteine + Adenosine in the cytosol. Se-Adenosylselenohomocysteine hydrolase (EC 3.3.1.1), encoded by mct:MCR_0687.
- Se-Methylselenocysteine + (5-L-Glutamyl)-peptide ⇌ 5-L-Glutamyl-Se-methylselenocysteine + Peptide in the cytosol. (5-L-Glutamyl)-Peptide:Se-Methylselenocysteine 5-Glutamyltransferase (EC 2.3.2.2), encoded by ngk:NGK_0941 or nme:NMB1057 or nmw:NMAA_0824.
- Leukotriene C4 + H2O ⇌ LTD4 + 2-Aminoglutaric acid in the cytosol. gamma-glutamyltranspeptidase family protein (EC 2.3.2.2), encoded by ngk:NGK_0941 or nme:NMB1057 or nmw:NMAA_0824.
- 2-Aminoglutaric acid + H+ + L-3-Cyanoalanine → gamma-Glutamyl-3-aminopropiononitrile + H2O + CO2 in the cytosol. Gamma Glutamyl Beta Aminopropiononitrile Amidohydrolase, encoded by ngk:NGK_0941 or nme:NMB1057 or nmw:NMAA_0824.
- NADH + 2 H+ + Riboflavin ⇌ Reduced riboflavin + NAD in the cytosol. Reduced-Riboflavin:Nad+ Oxidoreductase (EC 1.5.1.30, 1.5.1.41), encoded by lje:BUE77_07800.
- NADH + FAD + H+ ⇌ NAD + FADH2 in the cytosol. Fadh2:Nad+ Oxidoreductase (EC 1.5.1.37), encoded by lje:BUE77_07800.
- H2O + NAD + UDP-glucose → NADH + 4 H+ + UDPglucuronate in the cytosol. Udp Glucose Nad 6 Oxidoreductase, encoded by mcat:MC25239_01720.
- Plastoquinol-9 + 2 Oxidized plastocyanin ⇌ Plastoquinone A + 2 Reduced plastocyanin + 2 H+ in the cytosol. Plastoquinol:oxidized-plastocyanin oxidoreductase (EC 1.10.9.1), encoded by gem:GM21_2851.
- Plastoquinol-1 + 2 Oxidized plastocyanin ⇌ Plastoquinone-1 + 2 H+ + 2 Reduced plastocyanin in the cytosol. Plastoquinol:oxidized-plastocyanin oxidoreductase (EC 1.10.9.1), encoded by gem:GM21_2851.
- 0.5 CTP + 0.5 UTP + 2 ATP + 0.5 GTP + H2O → RNA transcription + 2 ADP + 2 Phosphate + PPi in the cytosol. RNA transcription, no gene assigned.
- 3 Reduced-flavodoxins + 4 O2 + 2 L-Arginine + 4 H+ ⇌ 3 Oxidized-flavodoxins + 4 H2O + 2 Citrulline + 2 NO in the cytosol. rxn40643_c (EC 1.14.14.47), no gene assigned.
- 3 H2O + 3 NADPH + Selenide ⇌ 3 NADP + 10 H+ + Selenite in the cytosol. Hydrogen selenide:NADP+ oxidoreductase (EC 1.8.1.2), no gene assigned.
- dATP + 0.5 dCTP + TTP + 0.5 dGTP + 4 ATP + H2O → DNA replication + 4 ADP + 4 Phosphate + PPi in the cytosol. DNA replication, no gene assigned.
- ProtoporphyrinogenIX ⇌ 6 H+ + Protoporphyrin in the cytosol. protoporphyrinogen oxidase anaerobic, no gene assigned.
- 3 Fumarate + ProtoporphyrinogenIX ⇌ 3 Succinate + Protoporphyrin in the cytosol. protoporphyrinogen oxidase (anaerobic) (EC 1.3.3.4), no gene assigned.
- CDP-1,2-dihexadecanoylglycerol + H2O ⇌ CMP + H+ + 1,2-dihexadecanoyl-sn-glycerol 3-phosphate in the cytosol. CDP-Diacylglycerol pyrophostatase (n-C16:0) (EC 3.6.1.26), no gene assigned.
- 1,2-dihexadecanoyl-sn-glycerol 3-phosphate + H2O ⇌ 2-hexadecanoyl-sn-glycerol 3-phosphate + H+ + Palmitate in the cytosol. Phospholipase A1 (phosphatidate, n-C16:0) (periplasm) (EC 3.1.1.32), no gene assigned.
- H2O + 2-hexadecanoyl-sn-glycerol 3-phosphate ⇌ 2 H+ + Glycerol-3-phosphate + Palmitate in the cytosol. Lysophospholipase L2 (2-acylglycerophosphotidate, n-C16:0) (EC 3.1.1.5), no gene assigned.
- 2-tetradecanoyl-sn-glycerol 3-phosphate + H2O ⇌ Myristic acid + 2 H+ + Glycerol-3-phosphate in the cytosol. Lysophospholipase L2 (2-acylglycerophosphotidate, n-C14:0) (EC 3.1.1.5), no gene assigned.
- 2-octadecanoyl-sn-glycerol 3-phosphate + H2O ⇌ 2 H+ + Glycerol-3-phosphate + ocdca in the cytosol. Lysophospholipase L2 (2-acylglycerophosphotidate, n-C18:0) (EC 3.1.1.5), no gene assigned.
- Glycerol-3-phosphate + CDP-1,2-ditetradecanoylglycerol ⇌ CMP + Phosphatidylglycerophosphate ditetradecanoyl in the cytosol. Phosphatidylglycerol synthase (n-C14:0) (EC 2.7.8.5), no gene assigned.
- 0.005 Phosphatidylglycerophosphate ditetradecanoyl + 0.005 Phosphatidylglycerophosphate dihexadecanoyl + 0.005 Phosphatidylglycerol dioctadecanoyl + 0.005 Diglucosyl-1,2 dipalmitoylglycerol + 0.005 Diglucosyl-1,2 dimyristoylglycerol + 0.005 Monoglucosyl-1,2 dipalmitoylglycerol + 0.005 Monoglucosyl-1,2 dimyristoylglycerol → Lipid in the cytosol. Lipid composition, no gene assigned.
- Glycerol-3-phosphate + CDP-1,2-dihexadecanoylglycerol ⇌ CMP + Phosphatidylglycerophosphate dihexadecanoyl in the cytosol. Phosphatidylglycerol synthase (n-C16:0) (EC 2.7.8.5), no gene assigned.
- 1,2-dioctadecanoyl-sn-glycerol 3-phosphate + H2O ⇌ H+ + ocdca + 2-octadecanoyl-sn-glycerol 3-phosphate in the cytosol. Phospholipase A1 (phosphatidate, n-C18:0) (periplasm) (EC 3.1.1.32), no gene assigned.
- H2O + 1,2-ditetradecanoyl-sn-glycerol 3-phosphate ⇌ H+ + Myristic acid + 2-tetradecanoyl-sn-glycerol 3-phosphate in the cytosol. Phospholipase A1 (phosphatidate, n-C14:0) (periplasm) (EC 3.1.1.32), no gene assigned.
- ATP + 1,2-Diacyl-sn-glycerol dihexadecanoyl ⇌ ADP + 1,2-dihexadecanoyl-sn-glycerol 3-phosphate in the cytosol. diacylglycerol kinase (n-C16:0) (EC 2.7.1.107), no gene assigned.
- 8 NADH + PPi + AMP + 9 Acetyl-CoA + 9 H+ + 8 FADH2 → ocdca + 8 H2O + ATP + 8 NAD + 9 CoA + 8 FAD in the cytosol. Fatty acid oxidation (octadecanoate), no gene assigned.
- H2O + 7 ATP + 14 NADPH + 8 Acetyl-CoA + 6 H+ → 14 NADP + 7 ADP + 7 Phosphate + 8 CoA + Palmitate in the cytosol. FA_Synth, no gene assigned.
- 1,2-Diacyl-sn-glycerol ditetradecanoyl + UDP-glucose ⇌ UDP + Monoglucosyl-1,2 dimyristoylglycerol in the cytosol. myristoyl-UDP-glucosyltransferase (monoglucosyl), no gene assigned.
- UDP-glucose + Monoglucosyl-1,2 dimyristoylglycerol ⇌ UDP + Diglucosyl-1,2 dimyristoylglycerol in the cytosol. myristoyl-UDP-glucosyltransferase (diglucosyl), no gene assigned.
- 1,2-Diacyl-sn-glycerol dihexadecanoyl + UDP-glucose ⇌ UDP + Monoglucosyl-1,2 dipalmitoylglycerol in the cytosol. palmitoyl-UDP-glucosyltransferase (monoglucosyl), no gene assigned.
- UDP-glucose + Monoglucosyl-1,2 dipalmitoylglycerol ⇌ UDP + Diglucosyl-1,2 dipalmitoylglycerol in the cytosol. palmitoyl-UDP-glucosyltransferase (diglucosyl), no gene assigned.
- 3 Na+ [extracellular] + H2O [extracellular] + ATP [cytosol] + 2 K+ [extracellular] ⇌ 2 K+ [cytosol] + 3 Na+ [cytosol] + ADP [cytosol] + Phosphate [cytosol] + H+ [cytosol]. Sodium Pump (EC 3.6.3.9, 7.2.2.l), no gene assigned.
- ATP + 1,2-Diacyl-sn-glycerol ditetradecanoyl ⇌ 1,2-ditetradecanoyl-sn-glycerol 3-phosphate + ADP in the cytosol. diacylglycerol kinase (n-C14:0) (EC 2.7.1.107), no gene assigned.
- CDP-1,2-ditetradecanoylglycerol + H2O ⇌ CMP + H+ + 1,2-ditetradecanoyl-sn-glycerol 3-phosphate in the cytosol. CDP-Diacylglycerol pyrophostatase (n-C14:0) (EC 3.6.1.26), no gene assigned.
- 6 NADH + PPi + AMP + 7 Acetyl-CoA + 7 H+ + 6 FADH2 → 6 H2O + ATP + 6 NAD + 7 CoA + 6 FAD + Myristic acid in the cytosol. Fatty acid oxidation (tetradecanoate), no gene assigned.
- 0.005 BIOT + 0.005 PAN + 0.005 Pyridoxol + 0.005 Folate + 0.005 Nicotinamide + 0.005 ABEE + 0.005 Riboflavin + 0.005 Thiamin + 0.005 Co2+ + 0.005 Mn2+ + 0.005 Mg + 0.005 Na+ + 0.005 Ca2+ + 0.005 Fe2+ + 0.005 K+ + 0.005 Cl- + 0.005 Acetyl-CoA + 0.0005 CoA + 0.0005 FAD + 0.005 NAD + 0.005 NADH + 0.005 NADP + 0.005 NADPH + 0.005 ATP + 0.005 ADP + 0.5 Phosphate + 0.005 PPi + 0.005 GTP + 0.005 GDP → Cofactor Pool in the cytosol. Cofactor Pool, no gene assigned.
- dGTP + Deoxycytidine ⇌ ADP + H+ + dCMP in the cytosol. Deoxycytidine kinase (EC 2.7.1.74), no gene assigned.
- O2 + 4 H+ + 4 Cytochrome c2+ ⇌ 2 H2O + 4 Cytochrome c3+ in the cytosol. Cytochrome C Oxidase (EC 1.7.2.1, 1.9.3.1), encoded by hhy:Halhy_4875 or pmeg:FNZ07_15310.
- H2O + Nitrite + 2 Cytochrome c3+ ⇌ Nitrate + 3 H+ + 2 Cytochrome c2+ in the cytosol. Nitrite:(acceptor) oxidoreductase (EC 1.7.99.4), encoded by csz:CSSP291_07365 or mct:MCR_0749 or sec:SCH_1578 or vct:JV59_18560 or mct:MCR_0747 or mcs:DR90_1190.
- 3 O2 + 12 H+ + 4 Cytochrome c2+ ⇌ 6 H2O + 4 Cytochrome c3+ in the cytosol. Ferrocytochrome C Oxygen Oxidoreductase, no gene assigned.
- Holo-[carboxylase] + ATP + H2CO3 ⇌ Carboxybiotin-carboxyl-carrier protein + ADP + Phosphate + H+ in the cytosol. biotin carboxylase (EC 6.3.4.14), encoded by mct:MCR_0840.
- Acetyl-CoA + Carboxybiotin-carboxyl-carrier protein ⇌ Malonyl-CoA + Holo-[carboxylase] in the cytosol. Acetyl-Coa Carboxylase (Biotin-Dependent) (EC 6.4.1.2), encoded by mct:MCR_1612 or mct:MCR_1424.
- 2 Phosphatidylglycerol dioctadecanoyl ⇌ cardiolipin tetraoctadecanoyl + Glycerol in the cytosol. cardiolipin synthase (periplasmic, n-C18:0), no gene assigned.
- cardiolipin tetraoctadecanoyl + H2O ⇌ 1,2-dioctadecanoyl-sn-glycerol 3-phosphate + Phosphatidylglycerol dioctadecanoyl in the cytosol. cardiolipin hydrolase (periplasm, n-C18:0), no gene assigned.

Genes: psf:PSE_3210, mct:MCR_1291, rpe:RPE_1761, nja:NSJP_1464, rbs:RHODOSMS8_02759, sno:Snov_3279, rrd:RradSPS_1358, mct:MCR_0596, fph:Fphi_1863, hhy:Halhy_4875, pmeg:FNZ07_15310, dal:Dalk_2742, mct:MCR_0309, pfla:Pflav_073950, mcs:DR90_135, mcs:DR90_434, dat:HRM2_16600, lte:JMUB4039_0651, mct:MCR_0073, mct:MCR_1033, mcs:DR90_1453, tpz:Tph_c09560, hyt:HXX25_05805, dea:FPZ08_05850, rpod:E0E05_07375, aak:AA2016_3863, gba:J421_2715, mct:MCR_1078, spdr:G6053_23675, pth:PTH_2853, ymo:HRD69_07740, sat:SYN_02145, mct:MCR_0892, rub:GBA63_11955, mct:MCR_1547, mct:MCR_1548, mcat:MC25239_00878, mcat:MC25239_01423, mct:MCR_1130, bmyc:DJ92_1849, mct:MCR_1746, vei:Veis_0353, lagg:B0E33_10030, hyf:DTO96_101282, mcat:MC25239_00411, csz:CSSP291_07365, mct:MCR_0749, sec:SCH_1578, vct:JV59_18560, mct:MCR_0747, mcs:DR90_1190, mbas:ALGA_0544, same:SAMCFNEI73_Ch0038, mct:MCR_1111, mct:MCR_0654, mcs:DR90_1582, mct:MCR_0407, emi:Emin_1130, atm:ANT_22050, mcat:MC25239_01716, vbs:EGM51_15505, mct:MCR_0840, bme:BMEI1779, mcat:MC25239_00288, llm:llmg_2331, sld:T261_0279, mct:MCR_1612, mct:MCR_1424, mct:MCR_1677, mct:MCR_0791, mct:MCR_0687, ngk:NGK_0941, nme:NMB1057, nmw:NMAA_0824, lje:BUE77_07800, mcat:MC25239_01720, gem:GM21_2851